# Cardiolipin Biosynthesis CL(18:0/16:0/18:1(9Z)/18:0) (SMP0027947, PW028824)

Organism: Homo sapiens
Category: Metabolic

## Steps
1. NADH + Dihydroxyacetone phosphate + Hydrogen Ion => NAD + Glycerol 3-phosphate; enzyme: Glycerol-3-phosphate dehydrogenase [NAD(+)], cytoplasmic (GPD1)
2. Stearoyl-CoA + Glycerol 3-phosphate => Coenzyme A + LPA(18:0/0:0); enzyme: Glycerol-3-phosphate acyltransferase 1, mitochondrial (GPAM)
3. LPA(18:0/0:0) + Palmityl-CoA => Coenzyme A + PA(18:0/16:0); enzyme: 1-acyl-sn-glycerol-3-phosphate acyltransferase epsilon (AGPAT5)
4. Cytidine triphosphate + PA(18:0/16:0) => Pyrophosphate + CDP-DG(18:0/16:0); enzyme: Phosphatidate cytidylyltransferase 2 (CDS2); EC 2.7.7.41
5. CDP-DG(18:0/16:0) + Glycerol 3-phosphate => Cytidine monophosphate + PGP(18:0/16:0); enzyme: CDP-diacylglycerol--glycerol-3-phosphate 3-phosphatidyltransferase, mitochondrial (PGS1); EC 2.7.8.5
6. Water + PGP(18:0/16:0) => PG(18:0/16:0) + Phosphate; enzyme: Phosphatidylglycerophosphatase and protein-tyrosine phosphatase 1 (PTPMT1)
7. CDP-DG(18:1(9Z)/18:0) + PG(18:0/16:0) => Cytidine monophosphate + CL(18:0/16:0/18:1(9Z)/18:0); enzyme: Cardiolipin synthase (CRLS1)

## Linked pathways
Glycolysis via Dihydroxyacetone phosphate

## Proteins
Phosphatidate cytidylyltransferase 2 (CDS2, O95674); Cardiolipin synthase (CRLS1, Q9UJA2); CDP-diacylglycerol--glycerol-3-phosphate 3-phosphatidyltransferase, mitochondrial (PGS1, Q32NB8); Glycerol-3-phosphate acyltransferase 1, mitochondrial (GPAM, Q9HCL2); Glycerol-3-phosphate dehydrogenase [NAD(+)], cytoplasmic (GPD1, P21695); Phosphatidylglycerophosphatase and protein-tyrosine phosphatase 1 (PTPMT1, Q8WUK0); 1-acyl-sn-glycerol-3-phosphate acyltransferase epsilon (AGPAT5, Q9NUQ2)

## Metabolites
CDP-DG(18:0/16:0); CDP-DG(18:1(9Z)/18:0); CL(18:0/16:0/18:1(9Z)/18:0); Coenzyme A; Cytidine monophosphate; Cytidine triphosphate; Dihydroxyacetone phosphate; Glycerol 3-phosphate; Hydrogen Ion; LPA(18:0/0:0); NAD; NADH; PA(18:0/16:0); PG(18:0/16:0); PGP(18:0/16:0); Palmityl-CoA; Phosphate; Pyrophosphate; Stearoyl-CoA; Water

## Summary
Cardiolipin (CL) is an important component of the inner mitochondrial membrane where it constitutes about 20% of the total lipid composition. It is essential for the optimal function of numerous enzymes that are involved in mitochondrial energy metabolism. (Wikipedia) Cardiolipin biosynthesis occurs mainly in the mitochondria, but there also exists an alternative synthesis route for CDP-diacylglycerol that takes place in the endoplasmic reticulum. This second route may supplement this pathway. All membrane-localized enzymes are coloured dark green in the image. First, dihydroxyacetone phosphate (or glycerone phosphate) from glycolysis is used by the cytosolic enzyme glycerol-3-phosphate dehydrogenase [NAD(+)] to synthesize sn-glycerol 3-phosphate. Second, the mitochondrial outer membrane enzyme glycerol-3-phosphate acyltransferase esterifies an acyl-group to the sn-1 position of sn-glycerol 3-phosphate to form 1-acyl-sn-glycerol 3-phosphate (lysophosphatidic acid or LPA). Third, the enzyme 1-acyl-sn-glycerol-3-phosphate acyltransferase converts LPA into phosphatidic acid (PA or 1,2-diacyl-sn-glycerol 3-phosphate) by esterifying an acyl-group to the sn-2 position of the glycerol backbone. PA is then transferred to the inner mitochondrial membrane to continue cardiolipin synthesis. Fourth, magnesium-dependent phosphatidate cytidylyltransferase catalyzes the conversion of PA into CDP-diacylglycerol. Fifth, CDP-diacylglycerol--glycerol-3-phosphate 3-phosphatidyltransferase synthesizes phosphatidylglycerophosphate (PGP). Sixth, phosphatidylglycerophosphatase and protein-tyrosine phosphatase dephosphorylates PGP to form phosphatidylglycerol (PG). Last, cardiolipin synthase catalyzes the synthesis of cardiolipin by transferring a phosphatidyl group from a second CDP-diacylglycerol to PG. It requires a divalent metal cation cofactor.

## References
PMID 16678169, PMID 21173190, PMID 22409430, PMID 18238778, PMID 16460752, PMID 24549054, PMID 7772607, PMID 14702039, PMID 17974005